iCHO3K_cho_prod_generic_unblocked (LewisLabUCSD/iCHO3K): Valine, leucine, and isoleucine metabolism
Organism: an organism or community that the file does not name
26 reactions and 34 genes.
The model file names no subsystems; reactions are grouped by the subsystem or pathway that their identifiers have in BiGG, VMH, KEGG or MetaCyc, so a group may be only a fragment of its pathway.

reaction | equation | compartment | EC | gene rule | PMID
THRD_L: L-threonine deaminase | l-threonine => 2-oxobutanoate + ammonium | cytosol | 4.3.1.19 | 100769224 or 100768948 | -
DHRT_ibcoa: Dihydrolipoyllysine-residue (2-methylpropanoyl)transferase, Isovaleryl-CoA forming | s-(2-methylpropanoyl)-dihydrolipoamide + CoA => dihydrolipoamide c8h17nos2 + isobutyryl-coa | mitochondrion | 2.3.1.168 | 100759869 | -
ACOAD9m: acyl-CoA dehydrogenase (isobutyryl-CoA), mitochondrial | FAD + isobutyryl-coa => 2-methylprop-2-enoyl-coa + FADH2 | mitochondrion | 1.3.8, 1.3.99.3 | 100766828 | -
ECOAH12m: 3-hydroxyacyl-CoA dehydratase (3-hydroxyisobutyryl-CoA) (mitochondria) | 2-methylprop-2-enoyl-coa + h2o <=> (s)-3-hydroxyisobutyryl-coa | mitochondrion | 4.2.1.17 | 100754654 or (100757947 and 100758239) or 100754698 | -
3HBCOAHLm: 3-hydroxyisobutyryl-CoA hydrolase, mitochondrial | (s)-3-hydroxyisobutyryl-coa + h2o => 3-hydroxy-2-methylpropanoate + CoA + H+ | mitochondrion | 3.1.2.4 | 100759780 | -
HIBDm: 3-hydroxyisobutyrate dehydrogenase, mitochondrial | 3-hydroxy-2-methylpropanoate + NAD+ <=> 2-methyl-3-oxopropanoate + H+ + NADH | mitochondrion | 1.1.1.31 | 100760581 | -
3AIBTm: L-3-aminoisobutyrate transaminase, mitochondrial | 2-methyl-3-oxopropanoate + l-glutamate(1-) <=> l-3-amino-isobutanoate + 2-oxoglutarate | mitochondrion | 2.6.1.40 | 100765485 | -
ILETAm: isoleucine transaminase, mitochondrial | 2-oxoglutarate + l-isoleucine <=> (s)-3-methyl-2-oxopentanoate + l-glutamate(1-) | mitochondrion | 2.6.1.42 | 100752344 | -
LEUTAm: leucine transaminase, mitochondrial | 2-oxoglutarate + l-leucine <=> 4-methyl-2-oxopentanoate + l-glutamate(1-) | mitochondrion | 2.6.1.42, 2.6.1.6, 2.6.1.67 | 100752344 | -
MMSAD1m: methylmalonate-semialdehyde dehydrogenase | 2-methyl-3-oxopropanoate + CoA + NAD+ => co2 + NADH + propanoyl-coa | mitochondrion | 1.2.1.27 | 100754996 | -
ACACT10m: acetyl-CoA C-acetyltransferase, mitochondrial | 2-methyl-3-acetoacetyl-coa + CoA <=> acetyl-coa + propanoyl-coa | mitochondrion | 2.3.1.16, 2.3.1.9 | 100770936 | -
PPCOACm: Propionyl-CoA carboxylase, mitochondrial | atp c10h12n5o13p3 + bicarbonate + propanoyl-coa => adp c10h12n5o10p2 + H+ + (s)-methylmalonyl-coa(5-) + phosphate | mitochondrion | 6.4.1.3 | 100759926 and 100765530 | -
MMCDm: Methylmalonyl-CoA decarboxylase, mitochondrial | H+ + (s)-methylmalonyl-coa(5-) => co2 + propanoyl-coa | mitochondrion | 4.1.1.41, 4.1.1.9 | 100759191 | -
MMEm: methylmalonyl-CoA epimerase/racemase | (r)-methylmalonyl-coa(5-) <=> (s)-methylmalonyl-coa(5-) | mitochondrion | 5.1.99.1 | 100763022 | -
r0571: (S)-Methylmalonyl-CoA hydrolase | h2o + (s)-methylmalonyl-coa(5-) => CoA + H+ + methylmalonate | mitochondrion | 3.1.2.17 | 100764604 or 100768417 | -
r0643: (S)-Methylmalonate semialdehyde:NAD+ oxidoreductase, mitochondrial | 2-methyl-3-oxopropanoate + h2o + NAD+ <=> 2 H+ + methylmalonate + NADH | mitochondrion | 1.2.1.3 | 100756509 or 100772225 or 100757658 or 100758951 or 100765516 | -
MMTSADm: malonate-semialdehyde dehydrogenase (acetylating), mitochondrial | 2-methyl-3-oxopropanoate + CoA + NAD+ => H+ + (r)-methylmalonyl-coa(5-) + NADH | mitochondrion | 1.2.1.18 | 100754996 | -
MMMm: methylmalonyl-CoA mutase | (r)-methylmalonyl-coa(5-) <=> succinyl-coa | mitochondrion | 5.4.99.2 | 100765277 | -
OCOAT1m: 3-oxoacid CoA-transferase | acetoacetate + succinyl-coa <=> acetoacetyl-coa + succinate | mitochondrion | 2.8.3.5 | 100766113 or 100771204 or 100772647 or 113833845 | -
r0560: 2-Methylpropanoyl Coenzyme A:Oxygen 2, 3-Oxidoreductase Valine, Leucine And Isoleucine Degradation | isobutyryl-coa + ubiquinone-10 => 2-methylprop-2-enoyl-coa + ubiquinol-10 | mitochondrion | - | 100774097 | -
ECOAH9m: 2-Methylprop-2-enoyl-CoA (2-Methylbut-2-enoyl-CoA), mitochondrial | trans-2-methylbut-2-enoyl-coa + h2o <=> (s)-3-hydroxy-2-methylbutyryl-coa | mitochondrion | 4.2.1.17 | 100754654 or (100757947 and 100758239) or 100754698 | -
HACD9m: 3-hydroxyacyl-CoA dehydrogenase (2-Methylacetoacetyl-CoA), mitochondrial | (s)-3-hydroxy-2-methylbutyryl-coa + NAD+ <=> 2-methyl-3-acetoacetyl-coa + H+ + NADH | mitochondrion | 1.1.1.178, 1.1.1.35 | 100757689 or 100754698 or 100761491 | -
ILEOX: L-Isoleucine oxidase | h2o + l-isoleucine + o2 => (s)-3-methyl-2-oxopentanoate + hydrogen peroxide + ammonium | cytosol | 1.4.3.2 | - | -
ILETA: isoleucine transaminase | 2-oxoglutarate + l-isoleucine <=> (s)-3-methyl-2-oxopentanoate + l-glutamate(1-) | cytosol | 2.6.1.42 | 100763658 | -
LEUTA: leucine transaminase | 2-oxoglutarate + l-leucine <=> 4-methyl-2-oxopentanoate + l-glutamate(1-) | cytosol | 2.6.1.42, 2.6.1.6, 2.6.1.67 | 100763658 | -
VALTA: valine transaminase | 2-oxoglutarate + l-valine <=> 3-methyl-2-oxobutanoate + l-glutamate(1-) | cytosol | 2.6.1.42, 2.6.1.6 | 100763658 | -